Cardiolipin Biosynthesis CL(16:0/18:1(11Z)/18:2(9Z,12Z)/18:2(9Z,12Z)) (SMP0077383, PW078399)

Organism: Bos taurus
Category: Metabolic

Description:
Cardiolipin (CL) is an important component of the inner mitochondrial membrane where it constitutes about 20% of the total lipid composition. It is essential for the optimal function of numerous enzymes that are involved in mitochondrial energy metabolism. (Wikipedia) Cardiolipin biosynthesis occurs mainly in the mitochondria, but there also exists an alternative synthesis route for CDP-diacylglycerol that takes place in the endoplasmic reticulum. This second route may supplement this pathway. All membrane-localized enzymes are coloured dark green in the image. First, dihydroxyacetone phosphate (or glycerone phosphate) from glycolysis is used by the cytosolic enzyme glycerol-3-phosphate dehydrogenase [NAD(+)] to synthesize sn-glycerol 3-phosphate. Second, the mitochondrial outer membrane enzyme glycerol-3-phosphate acyltransferase esterifies an acyl-group to the sn-1 position of sn-glycerol 3-phosphate to form 1-acyl-sn-glycerol 3-phosphate (lysophosphatidic acid or LPA). Third, the enzyme 1-acyl-sn-glycerol-3-phosphate acyltransferase converts LPA into phosphatidic acid (PA or 1,2-diacyl-sn-glycerol 3-phosphate) by esterifying an acyl-group to the sn-2 position of the glycerol backbone. PA is then transferred to the inner mitochondrial membrane to continue cardiolipin synthesis. Fourth, magnesium-dependent phosphatidate cytidylyltransferase catalyzes the conversion of PA into CDP-diacylglycerol. Fifth, CDP-diacylglycerol--glycerol-3-phosphate 3-phosphatidyltransferase synthesizes phosphatidylglycerophosphate (PGP). Sixth, phosphatidylglycerophosphatase and protein-tyrosine phosphatase dephosphorylates PGP to form phosphatidylglycerol (PG). Last, cardiolipin synthase catalyzes the synthesis of cardiolipin by transferring a phosphatidyl group from a second CDP-diacylglycerol to PG. It requires a divalent metal cation cofactor.

Reactions and transport:
1. NADH + Dihydroxyacetone phosphate + Hydrogen Ion => NAD + Glycerol 3-phosphate; catalyst: Glycerol-3-phosphate dehydrogenase [NAD(+)], cytoplasmic (GPD1)
2. Palmityl-CoA + Glycerol 3-phosphate => Coenzyme A + LPA(16:0/0:0); catalyst: Dihydroxyacetone phosphate acyltransferase (GNPAT)
3. LPA(16:0/0:0) + cis-Vaccenoyl-CoA => Coenzyme A + PA(16:0/18:1(11Z)); catalyst: 1-acyl-sn-glycerol-3-phosphate acyltransferase delta (AGPAT4)
4. Transport: PA(16:0/18:1(11Z)) [Mitochondrial Outer Membrane] => PA(16:0/18:1(11Z)) [Mitochondrial Inner Membrane]
5. Cytidine triphosphate + PA(16:0/18:1(11Z)) => CDP-DG(16:0/18:1(11Z)) + Pyrophosphate; catalyst: Phosphatidate cytidylyltransferase 2 (CDS2); EC 2.7.7.41
6. CDP-DG(16:0/18:1(11Z)) + Glycerol 3-phosphate => Cytidine monophosphate + PGP(16:0/18:1(11Z)); catalyst: CDP-diacylglycerol--glycerol-3-phosphate 3-phosphatidyltransferase, mitochondrial (PGS1); EC 2.7.8.5
7. Water + PGP(16:0/18:1(11Z)) => PG(16:0/18:1(11Z)) + Phosphate; catalyst: Protein tyrosine phosphatase, mitochondrial 1 (PTPMT1)
8. CDP-DG(18:2(9Z,12Z)/18:2(9Z,12Z)) + PG(16:0/18:1(11Z)) => Cytidine monophosphate + CL(16:0/18:1(11Z)/18:2(9Z,12Z)/18:2(9Z,12Z)); catalyst: CRLS1 protein (CRLS1)

Linked pathways:
Glycolysis via Dihydroxyacetone phosphate

Proteins:
Glycerol-3-phosphate dehydrogenase [NAD(+)], cytoplasmic (GPD1, Q5EA88); Phosphatidate cytidylyltransferase 2 (CDS2, A0JNC1); Dihydroxyacetone phosphate acyltransferase (GNPAT, A4IF87); CDP-diacylglycerol--glycerol-3-phosphate 3-phosphatidyltransferase, mitochondrial (PGS1, Q2KJ28); CRLS1 protein (CRLS1, A5PJS7); Protein tyrosine phosphatase, mitochondrial 1 (PTPMT1, Q2NKZ7); 1-acyl-sn-glycerol-3-phosphate acyltransferase delta (AGPAT4, Q5E9R2)

Metabolites:
CDP-DG(16:0/18:1(11Z)); CDP-DG(18:2(9Z,12Z)/18:2(9Z,12Z)); CL(16:0/18:1(11Z)/18:2(9Z,12Z)/18:2(9Z,12Z)); Coenzyme A; Cytidine monophosphate; Cytidine triphosphate; Dihydroxyacetone phosphate; Glycerol 3-phosphate; Hydrogen Ion; LPA(16:0/0:0); NAD; NADH; PA(16:0/18:1(11Z)); PG(16:0/18:1(11Z)); PGP(16:0/18:1(11Z)); Palmityl-CoA; Phosphate; Pyrophosphate; Water; cis-Vaccenoyl-CoA